# De Novo Triacylglycerol Biosynthesis TG(18:3(9Z,12Z,15Z)/18:3(9Z,12Z,15Z)/18:3(9Z,12Z,15Z)) (SMP0091095, PW092115)

Organism: Rattus norvegicus
Category: Metabolic
Propagated by homology from PW026609

## Description
A triglyceride (TG, triacylglycerol, TAG, or triacylglyceride) is an ester derived from glycerol and three fatty acids. Triglycerides are the main constituents of body fat in humans and other animals, as well as vegetable fat. They are also present in the blood to enable the bidirectional transference of adipose fat and blood glucose from the liver, and are a major component of human skin oils (Wikipedia). De novo biosynthesis of triglycerides is also known as the phosphatidic acid pathway, and it is mainly associated with the liver and adipose tissue. All membrane-localized enzymes are coloured dark green in the image. First, dihydroxyacetone phosphate (or glycerone phosphate) from glycolysis is used by the cytosolic enzyme glycerol-3-phosphate dehydrogenase [NAD(+)] to synthesize sn-glycerol 3-phosphate. Second, the mitochondrial outer membrane enzyme glycerol-3-phosphate acyltransferase esterifies an acyl-group to the sn-1 position of sn-glycerol 3-phosphate to form 1-acyl-sn-glycerol 3-phosphate (lysophosphatidic acid or LPA). The next three steps are localized to the endoplasmic reticulum membrane. The enzyme 1-acyl-sn-glycerol-3-phosphate acyltransferase converts LPA into phosphatidic acid (1,2-diacyl-sn-glycerol 3-phosphate) by esterifying an acyl-group to the sn-2 position of the glycerol backbone. Next, magnesium-dependent phosphatidate phosphatase catalyzes the conversion of phosphatidic acid into diacylglycerol. Last, the enzyme diacylglycerol O-acyltransferase synthesizes triacylglycerol from diacylglycerol and a fatty acyl-CoA.

## Proteins
Glycerol-3-phosphate dehydrogenase [NAD(+)] (Gpd1l, D3ZAP9); Glycerol-3-phosphate acyltransferase 2, mitochondrial (Gpat2, D3ZI76); 1-acylglycerol-3-phosphate O-acyltransferase 1; Lipin 2; Diacylglycerol O-acyltransferase 1 (Dgat1, Q9ERM3)

## Metabolites
Coenzyme A; DG(18:3(9Z,12Z,15Z)/18:3(9Z,12Z,15Z)/0:0); Dihydroxyacetone phosphate; Glycerol 3-phosphate; Hydrogen Ion; LPA(18:3(9Z,12Z,15Z)/0:0); NAD; NADH; PA(18:3(9Z,12Z,15Z)/18:3(9Z,12Z,15Z)); Phosphate; TG(18:3(9Z,12Z,15Z)/18:3(9Z,12Z,15Z)/18:3(9Z,12Z,15Z)); Water; alpha-Linolenoyl-CoA

## Steps
1. NADH + Dihydroxyacetone phosphate + Hydrogen Ion => NAD + Glycerol 3-phosphate; catalyst: Glycerol-3-phosphate dehydrogenase [NAD(+)], cytoplasmic (Gpd1l)
2. alpha-Linolenoyl-CoA + Glycerol 3-phosphate => Coenzyme A + LPA(18:3(9Z,12Z,15Z)/0:0); catalyst: Glycerol-3-phosphate acyltransferase 2, mitochondrial (Gpat2)
3. Transport: LPA(18:3(9Z,12Z,15Z)/0:0) [Mitochondrial Outer Membrane] => LPA(18:3(9Z,12Z,15Z)/0:0) [Endoplasmic Reticulum Membrane]
4. alpha-Linolenoyl-CoA + LPA(18:3(9Z,12Z,15Z)/0:0) => Coenzyme A + PA(18:3(9Z,12Z,15Z)/18:3(9Z,12Z,15Z)); catalyst: 1-acylglycerol-3-phosphate O-acyltransferase 1
5. Water + PA(18:3(9Z,12Z,15Z)/18:3(9Z,12Z,15Z)) => DG(18:3(9Z,12Z,15Z)/18:3(9Z,12Z,15Z)/0:0) + Phosphate; catalyst: Lipin 2
6. alpha-Linolenoyl-CoA + DG(18:3(9Z,12Z,15Z)/18:3(9Z,12Z,15Z)/0:0) => Coenzyme A + TG(18:3(9Z,12Z,15Z)/18:3(9Z,12Z,15Z)/18:3(9Z,12Z,15Z)); catalyst: Diacylglycerol O-acyltransferase (Dgat1)

## Linked pathways
Glycolysis via Dihydroxyacetone phosphate